Cardiolipin Biosynthesis CL(14:0/22:6(4Z,7Z,10Z,13Z,16Z,19Z)/16:0/14:0) (SMP0221346)

Organism: Homo sapiens
Category: Metabolite Pathway / Metabolic

Description:
Cardiolipin (CL) is an important component of the inner mitochondrial membrane where it constitutes about 20% of the total lipid composition. It is essential for the optimal function of numerous enzymes that are involved in mitochondrial energy metabolism (Wikipedia). Cardiolipin biosynthesis occurs mainly in the mitochondria, but there also exists an alternative synthesis route for CDP-diacylglycerol that takes place in the endoplasmic reticulum. This second route may supplement this pathway. All membrane-localized enzymes are coloured dark green in the image. First, dihydroxyacetone phosphate (or glycerone phosphate) from glycolysis is used by the cytosolic enzyme glycerol-3-phosphate dehydrogenase [NAD(+)] to synthesize sn-glycerol 3-phosphate. Second, the mitochondrial outer membrane enzyme glycerol-3-phosphate acyltransferase esterifies an acyl-group to the sn-1 position of sn-glycerol 3-phosphate to form 1-acyl-sn-glycerol 3-phosphate (lysophosphatidic acid or LPA). Third, the enzyme 1-acyl-sn-glycerol-3-phosphate acyltransferase converts LPA into phosphatidic acid (PA or 1,2-diacyl-sn-glycerol 3-phosphate) by esterifying an acyl-group to the sn-2 position of the glycerol backbone. PA is then transferred to the inner mitochondrial membrane to continue cardiolipin synthesis. Fourth, magnesium-dependent phosphatidate cytidylyltransferase catalyzes the conversion of PA into CDP-diacylglycerol. Fifth, CDP-diacylglycerol--glycerol-3-phosphate 3-phosphatidyltransferase synthesizes phosphatidylglycerophosphate (PGP). Sixth, phosphatidylglycerophosphatase and protein-tyrosine phosphatase dephosphorylates PGP to form phosphatidylglycerol (PG). Last, cardiolipin synthase catalyzes the synthesis of cardiolipin by transferring a phosphatidyl group from a second CDP-diacylglycerol to PG. It requires a divalent metal cation cofactor.

Reactions among these elements:
1. Dihydroxyacetone phosphate + NADH => Glycerol 3-phosphate + NAD; catalyst: Glycerol-3-phosphate dehydrogenase [NAD(+)], cytoplasmic (GPD1)
2. CDP-DG(14:0/18:1(9Z)) + Glycerol 3-phosphate => PGP(14:0/18:1(9Z)) + Cytidine monophosphate; catalyst: CDP-diacylglycerol--glycerol-3-phosphate 3-phosphatidyltransferase, mitochondrial
3. Tetradecanoyl-CoA  + Glycerol 3-phosphate => Coenzyme A + LysoPA(14:0/0:0); catalyst: Glycerol-3-phosphate acyltransferase (GPAM), glycerol-3-phosphate acyltransferase
4. LysoPA(14:0/0:0) + Oleoyl-CoA => Coenzyme A + PA(14:0/18:1(9Z)); catalyst: 1-Acyl-sn-glycerol-3-phosphate acyltransferase epsilon

Proteins:
Glycerol-3-phosphate dehydrogenase [NAD(+)], cytoplasmic (GPD1, P21695); 1-Acyl-sn-glycerol-3-phosphate acyltransferase epsilon (AGPAT5, Q9NUQ2); Phosphatidate cytidylyltransferase 2 (CDS2, O95674); CDP-diacylglycerol--glycerol-3-phosphate 3-phosphatidyltransferase, mitochondrial (PGS1, Q32NB8); Phosphatidylglycerophosphatase and protein-tyrosine phosphatase 1 (PTPMT1, Q8WUK0); Cardiolipin synthase (CRLS1, Q9UJA2); Glycerol-3-phosphate acyltransferase

Genes in the diagram:
GPAM

Metabolites:
CDP-DG(14:0/18:1(9Z)); Coenzyme A; Cytidine monophosphate; Cytidine triphosphate; Dihydroxyacetone phosphate; Glycerol 3-phosphate; Hydrogen Ion; LysoPA(14:0/0:0); NAD; NADH; Oleoyl-CoA; PA(14:0/18:1(9Z)); PG(16:0/16:0); PGP(14:0/18:1(9Z)); Phosphate; Pyrophosphate; Tetradecanoyl-CoA ; Water

References:
PMID 16678169, PMID 21173190, PMID 22409430, PMID 18238778, PMID 24549054, PMID 7772607, PMID 14702039, PMID 17974005